Automatically generated from KEGG database (eljungqvist/eciGEL): Biosynthesis of secondary metabolites - other antibiotics, Biosynthesis of secondary metabolites - unclassified
Organism: an organism or community that the file does not name
4 reactions and 2 genes.

- H2O + NAD+ + N-[(2S)-2-Amino-2-carboxyethyl]-L-glutamate → NADH + 2-Oxoglutarate + H+ + L-2,3-Diaminopropanoate in the cytosol. N-[(2S)-2-amino-2-carboxyethyl]-L-glutamate:NAD+ dehydrogenase (L-2,3-diaminopropanoate-forming) (EC 1.5.1.51), encoded by IB49_14860. Included by getKEGGModelForOrganism (using HMMs)
- NADH + 2-Oxoglutarate + H+ + L-2,3-Diaminopropanoate → H2O + NAD+ + N-[(2S)-2-Amino-2-carboxyethyl]-L-glutamate in the cytosol. N-[(2S)-2-amino-2-carboxyethyl]-L-glutamate:NAD+ dehydrogenase (L-2,3-diaminopropanoate-forming) (reversible) (EC 1.5.1.51), encoded by IB49_14860. Included by getKEGGModelForOrganism (using HMMs)
- Orthophosphate + N-[(2S)-2-Amino-2-carboxyethyl]-L-glutamate → L-Glutamate + O-Phospho-L-serine in the cytosol. O-phospho-L-serine:L-glutamate N-(2S)-2-amino-2-carboxyethyltransferase (reversible) (EC 2.5.1.140), encoded by IB49_17970. Included by getKEGGModelForOrganism (using HMMs)
- L-Glutamate + O-Phospho-L-serine → Orthophosphate + N-[(2S)-2-Amino-2-carboxyethyl]-L-glutamate in the cytosol. O-phospho-L-serine:L-glutamate N-(2S)-2-amino-2-carboxyethyltransferase (EC 2.5.1.140), encoded by IB49_17970. Included by getKEGGModelForOrganism (using HMMs)